sf301 (PaulineGHG/aucomana): cob(II)yrinate a,c-diamide biosynthesis II (late cobalt incorporation)
Organism: an organism or community that the file does not name
3 reactions and 5 genes.

1. rxn06887 (R341-RXN)
   2 ATP + 2 H2O + hydrogenobyrinate + 2 L-glutamine → 2 H+ + 2 L-glutamate + hydrogenobyrinate a,c-diamide + 2 ADP + 2 phosphate  (cytosol)
   Genes: SF1124

2. uroporphyrinogen III methylase (UROPORIIIMETHYLTRANSA-RXN)
   S-adenosyl-L-methionine + uroporphyrinogen-III → H+ + S-adenosyl-L-homocysteine + precorrin-1  (cytosol)
   Genes: (SF1432) or (SF3875) or (SF3488) or (SF3387)

3. uroporphyrinogen III methylase (RXN-8675)
   S-adenosyl-L-methionine + precorrin-1 → precorrin-2 + S-adenosyl-L-homocysteine  (cytosol)
   Genes: (SF3875) or (SF3387) or (SF1432) or (SF3488)